EMBL GEMs Thermus scotoductus SA 01: Transport, extracellular
Organism: Thermus scotoductus SA 01
24 reactions and 12 genes.
The model file names no subsystems; reactions are grouped by the subsystem or pathway that their identifiers have in BiGG, VMH, KEGG or MetaCyc, so a group may be only a fragment of its pathway.

1. Acetaldehyde reversible transport (ACALDt)
   Acetaldehyde [extracellular space] <-> Acetaldehyde [cytosol]
   Genes: none (spontaneous)

2. L alanine reversible transport via proton symport (ALAt2r)
   L-Alanine [extracellular space] + H+ [extracellular space] <-> L-Alanine [cytosol] + H+ [cytosol]
   Genes: WP_015718236.1

3. Alanine-Sodium symporter (ALAt4)
   L-Alanine [extracellular space] + Sodium [extracellular space] -> L-Alanine [cytosol] + Sodium [cytosol]
   Genes: WP_015718236.1

4. Benzoate transport (diffusion) (BZt)
   Benzoate [extracellular space] <-> Benzoate [cytosol]
   Genes: none (spontaneous)

5. CO2 transporter via diffusion (CO2t)
   CO2 [extracellular space] <-> CO2 [cytosol]
   Genes: none (spontaneous)

6. M-diaminopimelic acid ABC transport (DAPabc)
   ATP [cytosol] + H2O [cytosol] + Meso-2,6-Diaminoheptanedioate [extracellular space] -> Meso-2,6-Diaminoheptanedioate [cytosol] + ADP [cytosol] + H+ [cytosol] + Phosphate [cytosol]

7. Deoxyribose transport via ABC system (DRIBabc)
   ATP [cytosol] + H2O [cytosol] + Deoxyribose [extracellular space] -> ADP [cytosol] + H+ [cytosol] + Phosphate [cytosol] + Deoxyribose [cytosol]

8. Ethanolamine transport via diffusion  extracellular (ETHAt)
   Ethanolamine [extracellular space] <-> Ethanolamine [cytosol]

9. Glyceraldehyde facilitated diffusion (GLYALDt)
   D-Glyceraldehyde [extracellular space] <-> D-Glyceraldehyde [cytosol]
   Genes: WP_015716585.1

10. Glycerol transport via channel (GLYCt)
   Glycerol [cytosol] <-> Glycerol [extracellular space]
   Genes: WP_015716585.1

11. Glycine reversible transport via proton symport (GLYt2r)
   Glycine [extracellular space] + H+ [extracellular space] <-> Glycine [cytosol] + H+ [cytosol]
   Genes: WP_015718236.1

12. H2O transport via diffusion (H2Ot)
   H2O [extracellular space] <-> H2O [cytosol]
   Genes: none (spontaneous)

13. H2St
   Hydrogen sulfide [extracellular space] <-> Hydrogen sulfide [cytosol]
   Genes: none (spontaneous)

14. Potassium reversible transport  via proton symport (Kt2r)
   H+ [extracellular space] + Potassium [extracellular space] -> H+ [cytosol] + Potassium [cytosol]
   Genes: WP_015717392.1

15. Lactose transport via proton symport (LCTSt)
   H+ [extracellular space] + Lactose [extracellular space] <-> H+ [cytosol] + Lactose [cytosol]

16. L lactate reversible transport via proton symport (L_LACt2r)
   H+ [extracellular space] + L-Lactate [extracellular space] <-> H+ [cytosol] + L-Lactate [cytosol]
   Genes: WP_015716081.1

17. Maltotetraose transport via ABC system (MALTTTRabc), EC 3.6.3
   ATP [cytosol] + H2O [cytosol] + Maltotetraose [extracellular space] -> ADP [cytosol] + H+ [cytosol] + Maltotetraose [cytosol] + Phosphate [cytosol]
   Genes: WP_015718199.1 and WP_015718200.1 and WP_015718201.1

18. Melibiose transport in via symport (MELIBt2)
   H+ [extracellular space] + Melibiose [extracellular space] -> H+ [cytosol] + Melibiose [cytosol]
   Genes: WP_041439002.1

19. Sodium proton antiporter  HNA is 11 (NAt3_1)
   Sodium [cytosol] + H+ [extracellular space] -> H+ [cytosol] + Sodium [extracellular space]
   Genes: WP_015716995.1 or WP_015717910.1

20. Ammonia reversible transport (NH4t)
   Ammonium [extracellular space] <-> Ammonium [cytosol]
   Genes: WP_015718317.1 (can also be spontaneous)

21. O2 transport  diffusion (O2t)
   O2 [extracellular space] <-> O2 [cytosol]
   Genes: none (spontaneous)

22. Pyruvate transport in via proton symport (PYRt2)
   H+ [extracellular space] + Pyruvate [extracellular space] <-> H+ [cytosol] + Pyruvate [cytosol]
   Genes: WP_015716081.1

23. Spermidine transport out via proton antiport (SPMDt3)
   Spermidine [cytosol] + H+ [extracellular space] -> H+ [cytosol] + Spermidine [extracellular space]
   Genes: WP_015716044.1

24. Urea transport via facilitate diffusion (UREAt)
   Urea [extracellular space] <-> Urea [cytosol]
   Genes: WP_015716585.1